# Pentose phosphate pathway - Chlamydia trachomatis L2b/Ams3
KEGG pathway ctlm00030
Organism: Chlamydia trachomatis L2b/Ams3 (Prokaryotes > Bacteria > Chlamydiota > Chlamydia)
The steps and any description are KEGG's general ones. This genome's genes are matched to them by orthology.
Class: Metabolism > Carbohydrate metabolism

The pentose phosphate pathway is a process of glucose turnover that produces NADPH as reducing equivalents and pentoses as essential parts of nucleotides. There are two different phases in the pathway. One is irreversible oxidative phase in which glucose-6P is converted to ribulose-5P by oxidative decarboxylation, and NADPH is generated. The other is reversible non-oxidative phase in which phosphorylated sugars are interconverted to generate xylulose-5P, ribulose-5P, and ribose-5P. Phosphoribosyl pyrophosphate (PRPP) formed from ribose-5P is an activated compound used in the biosynthesis of histidine and purine/pyrimidine nucleotides. This pathway map also shows the Entner-Doudoroff pathway where 6-P-gluconate is dehydrated and then cleaved into pyruvate and glyceraldehyde-3P.

Pentose phosphate pathway (Pentose phosphate cycle) (module M00004, complete in this genome):
1) beta-D-Glucose 6-phosphate => D-Glucono-1,5-lactone 6-phosphate. beta-D-Glucose 6-phosphate + NADP+ <=> D-Glucono-1,5-lactone 6-phosphate + NADPH + H+ (R02736, EC 1.1.1.363, 1.1.1.49). Catalysed by glucose-6-phosphate 1-dehydrogenase: L2BAMS3_00186. Alternatively: beta-D-Glucose 6-phosphate + NAD+ <=> D-Glucono-1,5-lactone 6-phosphate + NADH + H+ (R10907, EC 1.1.1.363). Catalysed by glucose-6-phosphate 1-dehydrogenase: L2BAMS3_00186.
2) D-Glucono-1,5-lactone 6-phosphate => 6-Phospho-D-gluconate. D-Glucono-1,5-lactone 6-phosphate + H2O <=> 6-Phospho-D-gluconate (R02035, EC 3.1.1.31). Catalysed by 6-phosphogluconolactonase: L2BAMS3_00187.
3) 6-Phospho-D-gluconate => D-Ribulose 5-phosphate. 6-Phospho-D-gluconate + NADP+ <=> D-Ribulose 5-phosphate + CO2 + NADPH + H+ (R01528, EC 1.1.1.44). Catalysed by 6-phosphogluconate dehydrogenase: L2BAMS3_00066. Alternatively: 6-Phospho-D-gluconate + NAD+ <=> D-Ribulose 5-phosphate + CO2 + NADH + H+ (R10221, EC 1.1.1.343). Catalysed by 6-phosphogluconate dehydrogenase: L2BAMS3_00066.
4) D-Ribulose 5-phosphate <=> D-Xylulose 5-phosphate (R01529, EC 5.1.3.1). Catalysed by ribulose-phosphate 3-epimerase: L2BAMS3_00123.
5) From the product of step 3: D-Ribulose 5-phosphate <=> D-Ribose 5-phosphate. D-Ribose 5-phosphate <=> D-Ribulose 5-phosphate (R01056, EC 5.3.1.6). Catalysed by ribose 5-phosphate isomerase A: L2BAMS3_00216.
6) D-Ribose 5-phosphate + D-Xylulose 5-phosphate <=> Sedoheptulose 7-phosphate + D-Glyceraldehyde 3-phosphate. Sedoheptulose 7-phosphate + D-Glyceraldehyde 3-phosphate <=> D-Ribose 5-phosphate + D-Xylulose 5-phosphate (R01641, EC 2.2.1.1). Catalysed by transketolase: L2BAMS3_00797.
7) Sedoheptulose 7-phosphate + D-Glyceraldehyde 3-phosphate <=> D-Erythrose 4-phosphate + D-Fructose 6-phosphate (R08575, EC 2.2.1.2). Catalysed by transaldolase: L2BAMS3_00318.
8) D-Erythrose 4-phosphate + D-Xylulose 5-phosphate <=> D-Fructose 6-phosphate + D-Glyceraldehyde 3-phosphate. D-Fructose 6-phosphate + D-Glyceraldehyde 3-phosphate <=> D-Erythrose 4-phosphate + D-Xylulose 5-phosphate (R01067, EC 2.2.1.1). Catalysed by transketolase: L2BAMS3_00797.
9) D-Fructose 6-phosphate <=> alpha-D-Glucose 6-phosphate. alpha-D-Glucose 6-phosphate <=> D-Fructose 6-phosphate (R13199, EC 5.3.1.9). Catalysed by glucose-6-phosphate isomerase: L2BAMS3_00391.
10) alpha-D-Glucose 6-phosphate <=> beta-D-Glucose 6-phosphate (R02739, EC 5.3.1.9). Catalysed by glucose-6-phosphate isomerase: L2BAMS3_00391.

Further reactions:
* D-Fructose 6-phosphate => D-Fructose 1,6-bisphosphate. ATP + D-Fructose 6-phosphate <=> ADP + D-Fructose 1,6-bisphosphate (R00756, EC 2.7.1.11). Catalysed by 6-phosphofructokinase 1: L2BAMS3_00206.
* D-Fructose 1,6-bisphosphate <=> D-Glyceraldehyde 3-phosphate. D-Fructose 1,6-bisphosphate <=> Glycerone phosphate + D-Glyceraldehyde 3-phosphate (R01068, EC 4.1.2.13). Catalysed by fructose-bisphosphate aldolase, class I: L2BAMS3_00218.
* D-Fructose 6-phosphate <=> D-Fructose 1,6-bisphosphate. Diphosphate + D-Fructose 6-phosphate <=> Orthophosphate + D-Fructose 1,6-bisphosphate (R00764, EC 2.7.1.90). Catalysed by diphosphate-dependent phosphofructokinase: L2BAMS3_00208.
* alpha-D-Glucose 6-phosphate <=> beta-D-Fructose 6-phosphate (R02740, EC 5.3.1.9). Catalysed by glucose-6-phosphate isomerase: L2BAMS3_00391.

Compounds on the reference map, across all species:
Pyruvate; D-Glucose; D-Fructose 6-phosphate; D-Ribose 5-phosphate; D-Glyceraldehyde 3-phosphate; 5-Phospho-alpha-D-ribose 1-diphosphate; D-Ribose; 3-Phospho-D-glycerate; D-Glucono-1,5-lactone; D-Ribulose 5-phosphate; 2-Dehydro-3-deoxy-D-gluconate; beta-D-Glucose; D-Xylulose 5-phosphate; D-Gluconic acid; D-Glycerate; D-Erythrose 4-phosphate; 6-Phospho-D-gluconate; D-Fructose 1,6-bisphosphate; D-Glyceraldehyde; alpha-D-Ribose 1-phosphate; 2-Phospho-D-glycerate; alpha-D-Glucose 6-phosphate; 2-Deoxy-D-ribose 1-phosphate; 2-Deoxy-D-ribose 5-phosphate; D-Ribose 1,5-bisphosphate; beta-D-Glucose 6-phosphate; D-Ribulose 1,5-bisphosphate; 6-Phospho-2-dehydro-D-gluconate; D-Glucono-1,5-lactone 6-phosphate; Deoxyribose; Sedoheptulose; 2-Amino-2-deoxy-D-gluconate; 2-Dehydro-3-deoxy-6-phospho-D-gluconate; Sedoheptulose 7-phosphate; D-arabino-Hex-3-ulose 6-phosphate; 2-Keto-D-gluconic acid; D-Glucosaminate-6-phosphate

Modules complete in this genome:
* Pentose phosphate pathway (Pentose phosphate cycle) (M00004)
* Pentose phosphate pathway, oxidative phase, glucose-6P => ribulose-5P (M00006)
* Pentose phosphate pathway, non-oxidative phase, fructose-6P => ribose-5P (M00007)

Related pathways:
* Glycolysis / Gluconeogenesis; Purine metabolism; Pyrimidine metabolism; Glyoxylate and dicarboxylate metabolism
